Biosynthesis of siderophore group nonribosomal peptides - Mycobacterium sp. VKM Ac-1817D
KEGG pathway myv01053
Organism: Mycobacterium sp. VKM Ac-1817D (Prokaryotes > Bacteria > Actinomycetota > Mycobacterium)
Derived from the reference map by orthology, which does not show that the pathway is active here.
Class: Metabolism > Metabolism of terpenoids and polyketides

Reactions
- Chorismate <=> Isochorismate (R01717, EC 5.4.4.2). Catalysed by isochorismate synthase: G155_09645.
- Isochorismate => Salicylate. Isochorismate <=> Salicylate + Pyruvate (R06602, EC 4.2.99.21). Catalysed by salicylate synthetase: G155_19270.

Other genes on the map
- G155_19255: enterobactin synthase subunit E [K04787; EC 6.3.2.-]
- G155_19250: peptide synthetase [K04788]
- G155_19225: peptide synthetase [K04789]
- G155_19235: beta-ketoacyl synthase [K04790]
- G155_19230: polyketide synthase [K04791]
- G155_19220: peptide synthetase [K04792]
- G155_19215: lysine 6-monooxygenase [K04793]
